One subsystem of AGORA2 Escherichia coli B41, a genome-scale metabolic model of Escherichia coli B41, version 2.01: 6 reactions and 8 genes.

1. Carnityl-CoA dehydratse, EC 4.2.1.149
   L-Carnitinyl-CoA <=> crotonobetainyl-CoA + H2O  (cytosol)
   Genes: ECB41_RS00535 or WP_001352305.1

2. 2,3-dihydroxybenzoate adenylate synthase, EC 2.7.7.58
   2,3-Dihydroxybenzoate + ATP + H+ => (2,3-Dihydroxybenzoyl)adenylate + Diphosphate  (cytosol)
   Genes: ECB41_RS22040

3. Protein arginine iminohydrolase
   L-Arginyl-Protein + H2O + H+ <=> Ammonium + Protein L-citrulline  (cytosol)
   Genes: ECB41_RS22875

4. NADPH protein-disulfide oxidoreductase
   NADP+ + Protein dithiol <=> H+ + NADPH + Protein disulfide  (cytosol)
   Genes: ECB41_RS02085

5. triphosphoribosyl-dephospho-CoA synthase
   ATP + Dephospho-CoA + H+ <=> Adenine + 2-(5-triphosphoribosyl)-3-dephospho-CoA  (cytosol)
   Genes: ECB41_RS12585 or WP_001295473.1

6. Peptide-methionine thioredoxin-disulfide S-oxidoreductase
   H2O + Peptide-L-methionine + Oxidized thioredoxin <=> Peptide-L-methionine (R)-S-oxide + Reduced thioredoxin  (cytosol)
   Genes: ECB41_RS15950

Subsystem: Others